A KEGG organism pathway
Organism: Microbacterium sp. PAMC 28756 (Prokaryotes > Bacteria > Actinomycetota > Microbacterium)
Projected from a reference pathway through KEGG orthologs, so not all of it need apply to this organism.

Reaction sequence 1 (genes listed for only part of it):
Step 1: Phenylacetic acid => Phenylacetyl-CoA. ATP + Phenylacetic acid + CoA <=> AMP + Diphosphate + Phenylacetyl-CoA (R02539, EC 6.2.1.30). Catalysed by phenylacetate-CoA ligase: AXH82_11295.
Step 2: Phenylacetyl-CoA => 2-(1,2-Epoxy-1,2-dihydrophenyl)acetyl-CoA. Phenylacetyl-CoA + Oxygen + NADPH + H+ <=> 2-(1,2-Epoxy-1,2-dihydrophenyl)acetyl-CoA + H2O + NADP+ (R09838, EC 1.14.13.149). Catalysed by ring-1,2-phenylacetyl-CoA epoxidase subunit PaaA: AXH82_11250; ring-1,2-phenylacetyl-CoA epoxidase subunit PaaB: AXH82_11245; ring-1,2-phenylacetyl-CoA epoxidase subunit PaaC: AXH82_11240; ring-1,2-phenylacetyl-CoA epoxidase subunit PaaD: AXH82_11235; ring-1,2-phenylacetyl-CoA epoxidase subunit PaaE: AXH82_11230.
Step 3: 2-(1,2-Epoxy-1,2-dihydrophenyl)acetyl-CoA <=> 2-Oxepin-2(3H)-ylideneacetyl-CoA (R09837, EC 5.3.3.18). Catalysed by 2-(1,2-epoxy-1,2-dihydrophenyl)acetyl-CoA isomerase: AXH82_10340.
Step 4: 2-Oxepin-2(3H)-ylideneacetyl-CoA => 3-Oxo-5,6-dehydrosuberyl-CoA semialdehyde. 2-Oxepin-2(3H)-ylideneacetyl-CoA + H2O <=> 3-Oxo-5,6-dehydrosuberyl-CoA semialdehyde (R09836, EC 3.3.2.12). Catalysed by oxepin-CoA hydrolase / 3-oxo-5,6-dehydrosuberyl-CoA semialdehyde dehydrogenase: AXH82_11305.
Step 5: 3-Oxo-5,6-dehydrosuberyl-CoA semialdehyde => 3-Oxo-5,6-dehydrosuberyl-CoA. 3-Oxo-5,6-dehydrosuberyl-CoA semialdehyde + NADP+ + H2O <=> 3-Oxo-5,6-dehydrosuberyl-CoA + NADPH + H+ (R09820, EC 1.2.1.91). Catalysed by oxepin-CoA hydrolase / 3-oxo-5,6-dehydrosuberyl-CoA semialdehyde dehydrogenase: AXH82_11305.
Step 6: 3-Oxo-5,6-dehydrosuberyl-CoA => 5-Carboxy-2-pentenoyl-CoA. 3-Oxo-5,6-dehydrosuberyl-CoA + CoA <=> 5-Carboxy-2-pentenoyl-CoA + Acetyl-CoA (R09839, EC 2.3.1.223). Catalysed by 2-(1,2-epoxy-1,2-dihydrophenyl)acetyl-CoA isomerase: AXH82_10340.
Step 7: 5-Carboxy-2-pentenoyl-CoA => (3S)-3-Hydroxyadipyl-CoA. 5-Carboxy-2-pentenoyl-CoA + H2O <=> (3S)-3-Hydroxyadipyl-CoA (R06942, EC 4.2.1.17). Catalysed by enoyl-CoA hydratase: AXH82_04285.
Step 8: (3S)-3-Hydroxyadipyl-CoA => 3-Oxoadipyl-CoA. (3S)-3-Hydroxyadipyl-CoA + NAD+ <=> 3-Oxoadipyl-CoA + NADH + H+ (R06941, EC 1.1.1.157). Catalysed by 3-hydroxybutyryl-CoA dehydrogenase: AXH82_11310.
Step 9: 3-Oxoadipyl-CoA => Succinyl-CoA. Reaction R00829. No gene is listed for this step.

Further reactions:
- trans-Cinnamate => cis-3-(3-Carboxyethenyl)-3,5-cyclohexadiene-1,2-diol. trans-Cinnamate + Oxygen + NADH + H+ <=> cis-3-(3-Carboxyethenyl)-3,5-cyclohexadiene-1,2-diol + NAD+ (R06783, EC 1.14.12.19). Catalysed by 3-phenylpropionate/trans-cinnamate dioxygenase ferredoxin component: AXH82_15795.
- Phenylpropanoate => cis-3-(Carboxy-ethyl)-3,5-cyclo-hexadiene-1,2-diol. Phenylpropanoate + Oxygen + NADH + H+ <=> cis-3-(Carboxy-ethyl)-3,5-cyclo-hexadiene-1,2-diol + NAD+ (R06782, EC 1.14.12.19). Catalysed by 3-phenylpropionate/trans-cinnamate dioxygenase ferredoxin component: AXH82_15795.
- Phenylacetyl-CoA => Phenylacetic acid. Phenylacetyl-CoA + H2O <=> Phenylacetic acid + CoA (R09840, EC 3.1.2.-). Catalysed by acyl-CoA thioesterase: AXH82_11290.
- Phenylpyruvate <=> L-Phenylalanine. L-Phenylalanine + 2-Oxoglutarate <=> Phenylpyruvate + L-Glutamate (R00694, EC 2.6.1.1, 2.6.1.9). Catalysed by aspartate aminotransferase: AXH82_02745; histidinol-phosphate aminotransferase: AXH82_00480, AXH82_01130, AXH82_05890.
- 2-Phenylacetamide => Phenylacetic acid. 2-Phenylacetamide + H2O <=> Phenylacetic acid + Ammonia (R02540, EC 3.5.1.4). Catalysed by amidase: AXH82_00110.
- Phenethylamine <=> Phenylacetaldehyde. Phenethylamine + Oxygen + H2O <=> Phenylacetaldehyde + Ammonia + Hydrogen peroxide (R02613, EC 1.4.3.21). Catalysed by primary-amine oxidase: AXH82_11470.

Name of this pathway: Phenylalanine metabolism - Microbacterium sp. PAMC 28756
KEGG pathway mip00360
Class: Metabolism > Amino acid metabolism
